Lactobacillus ruminis strain ATCC 27780 (Tjmoutinho/Lactobacillus): Cysteine and methionine metabolism
Organism: Ligilactobacillus ruminis
12 reactions and 12 genes.
The model file names no subsystems; reactions are grouped by the subsystem or pathway that their identifiers have in BiGG, VMH, KEGG or MetaCyc, so a group may be only a fragment of its pathway.

1. Methylthioadenosine methylthioribohydrolase (rxn01021_c), EC 3.2.2.16, 3.2.2.9
   H2O + 5-Methylthioadenosine ⇌ Adenine + 5-Methylthio-D-ribose  (cytosol)
   Genes: 1623_._10_._peg_._514 and 1623_._10_._peg_._514

2. S-Adenosyl-L-homocysteine homocysteinylribohydrolase (rxn00143_c), EC 3.2.2.9
   H2O + S-Adenosyl-homocysteine ⇌ Adenine + S-Ribosylhomocysteine  (cytosol)
   Genes: 1623_._10_._peg_._514 and 1623_._10_._peg_._514

3. O3-acetyl-L-serine:hydrogen-sulfide 2-amino-2-carboxyethyltransferase (rxn00649_c), EC 2.5.1.47, 2.5.1.65
   H2S + O-Acetyl-L-serine → Acetate + L-Cysteine  (cytosol)
   Genes: 1623_._10_._peg_._1072

4. Acetyl-CoA:L-homoserine O-acetyltransferase (rxn01303_c), EC 2.3.1.31
   Acetyl-CoA + L-Homoserine → CoA + O-Acetyl-L-homoserine  (cytosol)
   Genes: 1623_._10_._peg_._839

5. O-acetyl-L-homoserine acetate-lyase (L-homocysteine forming) (rxn06078_c)
   H2S2O3 + O-Acetyl-L-homoserine + trdrd → Acetate + H+ + Sulfite + Homocysteine + trdox  (cytosol)
   Genes: 1623_._10_._peg_._204

6. S-Adenosyl-L-homocysteine hydrolase (rxn00141_c), EC 3.3.1.1
   H2O + S-Adenosyl-homocysteine ⇌ Homocysteine + Adenosine  (cytosol)
   Genes: 1623_._10_._peg_._670 or 1623_._10_._peg_._885

7. O-acetyl-L-homoserine:hydrogen sulfide S-(3-amino-3-carboxypropyl)transferase (rxn00952_c), EC 2.5.1.49, 4.2.99.10
   H2S + O-Acetyl-L-homoserine → Acetate + Homocysteine  (cytosol)
   Genes: 1623_._10_._peg_._204

8. 3-Mercaptolactate:NAD+ oxidoreductase (rxn02228_c), EC 1.1.1.27
   NAD + 3-Mercaptolactate ⇌ NADH + H+ + Mercaptopyruvate  (cytosol)
   Genes: 1623_._10_._peg_._2045 or 1623_._10_._peg_._67

9. 2-keto-4-methylthiobutyrate transamination (rxn05108_c), EC 2.6.1.5, 2.6.1.57
   L-Glutamate + 4-methylthio 2-oxobutyrate ⇌ 2-Oxoglutarate + L-Methionine  (cytosol)
   Genes: 1623_._10_._peg_._1710

10. ATP:L-methionine S-adenosyltransferase (rxn00126_c), EC 2.5.1.6
   H2O + ATP + L-Methionine → Phosphate + PPi + S-Adenosyl-L-methionine + H+  (cytosol)
   Genes: 1623_._10_._peg_._1276

11. Succinyl-CoA:L-homoserine O-succinyltransferase (rxn01304_c), EC 2.3.1.46
   Succinyl-CoA + L-Homoserine → CoA + O-Succinyl-L-homoserine  (cytosol)
   Genes: 1623_._10_._peg_._1073 or 1623_._10_._peg_._2128

12. O4-succinyl-L-homoserine:hydrogen sulfide S-(3-amino-3-carboxypropyl)transferase (rxn05957_c), EC 2.5.1.-, 2.5.1.48
   H2S + O-Succinyl-L-homoserine → Succinate + Homocysteine  (cytosol)
   Genes: 1623_._10_._peg_._204